Cardiolipin Biosynthesis CL(22:5(4Z,7Z,10Z,13Z,16Z)/20:5(5Z,8Z,11Z,14Z,17Z)/20:4(5Z,8Z,11Z,14Z)/22:6(4Z,7Z,10Z,13Z,16Z,19Z)) (SMP0338295)

Organism: Mus musculus
Category: Metabolite Pathway / Metabolic

Description:
Cardiolipin (CL) is an important component of the inner mitochondrial membrane where it constitutes about 20% of the total lipid composition. It is essential for the optimal function of numerous enzymes that are involved in mitochondrial energy metabolism (Wikipedia). Cardiolipin biosynthesis occurs mainly in the mitochondria, but there also exists an alternative synthesis route for CDP-diacylglycerol that takes place in the endoplasmic reticulum. This second route may supplement this pathway. All membrane-localized enzymes are coloured dark green in the image. First, dihydroxyacetone phosphate (or glycerone phosphate) from glycolysis is used by the cytosolic enzyme glycerol-3-phosphate dehydrogenase [NAD(+)] to synthesize sn-glycerol 3-phosphate. Second, the mitochondrial outer membrane enzyme glycerol-3-phosphate acyltransferase esterifies an acyl-group to the sn-1 position of sn-glycerol 3-phosphate to form 1-acyl-sn-glycerol 3-phosphate (lysophosphatidic acid or LPA). Third, the enzyme 1-acyl-sn-glycerol-3-phosphate acyltransferase converts LPA into phosphatidic acid (PA or 1,2-diacyl-sn-glycerol 3-phosphate) by esterifying an acyl-group to the sn-2 position of the glycerol backbone. PA is then transferred to the inner mitochondrial membrane to continue cardiolipin synthesis. Fourth, magnesium-dependent phosphatidate cytidylyltransferase catalyzes the conversion of PA into CDP-diacylglycerol. Fifth, CDP-diacylglycerol--glycerol-3-phosphate 3-phosphatidyltransferase synthesizes phosphatidylglycerophosphate (PGP). Sixth, phosphatidylglycerophosphatase and protein-tyrosine phosphatase dephosphorylates PGP to form phosphatidylglycerol (PG). Last, cardiolipin synthase catalyzes the synthesis of cardiolipin by transferring a phosphatidyl group from a second CDP-diacylglycerol to PG. It requires a divalent metal cation cofactor.

Proteins:
Glycerol-3-phosphate dehydrogenase [NAD(+)], cytoplasmic (Gpd1, P13707); Glycerol-3-phosphate dehydrogenase [NAD(+)], cytoplasmic (Gpd1, Q5DTS5); 1-Acyl-sn-glycerol-3-phosphate acyltransferase epsilon (Agpat5, Q9D1E8); 1-acyl-sn-glycerol-3-phosphate acyltransferase epsilon (Agpat5, Q8CGN6); Phosphatidate cytidylyltransferase 2 (Cds2, Q99L43); Phosphatidate cytidylyltransferase 2 (Cds2, Q6NSU1); CDP-diacylglycerol--glycerol-3-phosphate 3-phosphatidyltransferase, mitochondrial (Pgs1, Q8BHF7); CDP-diacylglycerol--glycerol-3-phosphate 3-phosphatidyltransferase, mitochondrial (Pgs1, Q8R4R7); Phosphatidylglycerophosphatase and protein-tyrosine phosphatase 1 (Ptpmt1, Q66GT5); Phosphatidylglycerophosphatase and protein-tyrosine phosphatase 1 (Ptpmt1, Q9D622); Glycerol-3-phosphate acyltransferase; Cardiolipin synthase

Genes in the diagram:
Gpam, Crls1

Metabolites:
CDP-DG(20:4(5Z,8Z,11Z,14Z)/22:6(4Z,7Z,10Z,13Z,16Z,19Z)); Coenzyme A; Cytidine monophosphate; Cytidine triphosphate; Dihydroxyacetone phosphate; Eicosapentaenoyl-CoA; Glycerol 3-phosphate; Hydrogen Ion; LysoPA(22:5(4Z,7Z,10Z,13Z,16Z)/0:0); NAD; NADH; Osbondoyl-CoA; PA(22:5(4Z,7Z,10Z,13Z,16Z)/20:5(5Z,8Z,11Z,14Z,17Z)); PG(16:0/16:0); Phosphate; Pyrophosphate; Water

Reactions among these elements:
1. Dihydroxyacetone phosphate + NADH => Glycerol 3-phosphate + NAD; catalysed by Glycerol-3-phosphate dehydrogenase [NAD(+)], cytoplasmic (Gpd1)
2. Osbondoyl-CoA + Glycerol 3-phosphate => Coenzyme A + LysoPA(22:5(4Z,7Z,10Z,13Z,16Z)/0:0); catalysed by Glycerol-3-phosphate acyltransferase (Gpam)

References:
PMID 3027100, PMID 3755721, PMID 3015943, PMID 1721057, PMID 16682971, PMID 16141072